Alternate Carbon and Nitrogen source, D Amino acids Metabolism in Pseudomonas putida KT2440
Subsystem of m9-EX_glc_e7.44-osmotic_stress_60minContext_Model (extrevaro/e-merlin), a genome-scale metabolic model of Pseudomonas putida KT2440. It holds 8 reactions and 3 genes.
The model file names no subsystems; reactions are grouped by the subsystem or pathway that their identifiers have in BiGG, VMH, KEGG or MetaCyc, so a group may be only a fragment of its pathway.

1. D Amino acid dehydrogenase  tyr D
   FAD + H2O + D Tyrosine -> 3-(4-Hydroxyphenyl)pyruvate + FADH2 + Ammonium  (cytosol)
   Genes: PP_2246 or PP_4434 or PP_5270

2. D Amino acid dehydrogenase  val D
   FAD + H2O + D Valine -> 3-Methyl-2-oxobutanoate + FADH2 + Ammonium  (cytosol)
   Genes: PP_2246 or PP_4434 or PP_5270

3. D Amino acid dehydrogenase  arg D
   D-Arginine + FAD + H2O -> FADH2 + Ammonium + 2-Oxoarginine  (cytosol)
   Genes: PP_2246 or PP_4434 or PP_5270

4. D Amino acid dehydrogenase  leu D
   FAD + D Leucine + H2O -> 4-Methyl-2-oxopentanoate + FADH2 + Ammonium  (cytosol)
   Genes: PP_2246 or PP_4434 or PP_5270

5. D Amino acid dehydrogenase  D met
   D-Methionine + FAD + H2O -> 2-keto-4-methylthiobutyrate + FADH2 + Ammonium  (cytosol)
   Genes: PP_2246 or PP_4434 or PP_5270

6. D Amino acid dehydrogenase  orn D
   FAD + H2O + D-Ornithine -> 5-Amino-2-oxopentanoate + FADH2 + Ammonium  (cytosol)
   Genes: PP_2246 or PP_4434 or PP_5270

7. D Amino acid dehydrogenase  pro D
   FAD + D-Proline -> 1-Pyrroline-2-carboxylate + FADH2 + H+  (cytosol)
   Genes: PP_2246 or PP_4434 or PP_5270

8. D Amino acid dehydrogenase  ser D
   FAD + H2O + D-Serine -> FADH2 + Hydroxypyruvate + Ammonium  (cytosol)
   Genes: PP_4434 or PP_5270

Genes: PP_2246, PP_4434, PP_5270